SRR9206004.asm1 (Gibbons-Lab/2021_microbiome_course_data): Transport, ABC system
Organism: an organism or community that the file does not name
6 reactions and 6 genes.
The model file names no subsystems; reactions are grouped by the subsystem or pathway that their identifiers have in BiGG, VMH, KEGG or MetaCyc, so a group may be only a fragment of its pathway.

- 4-Aminobutanoate [periplasm] + ATP [cytosol] + H2O [cytosol] => 4-Aminobutanoate [cytosol] + ADP [cytosol] + H+ [cytosol] + Phosphate [cytosol]. GABA transport via ABC system  periplasm, encoded by k141_12_828.
- L-alanine-L-glutamate [periplasm] + ATP [cytosol] + H2O [cytosol] => L-alanine-L-glutamate [cytosol] + ADP [cytosol] + H+ [cytosol] + Phosphate [cytosol]. L Alaninylglutamate  LalaLglu  transport via ABC system  periplasm, encoded by k141_12_554.
- ATP [cytosol] + L-Carnosine [periplasm] + H2O [cytosol] => ADP [cytosol] + L-Carnosine [cytosol] + H+ [cytosol] + Phosphate [cytosol]. Carnosine transport via ABC system  periplasm, encoded by k141_12_554.
- ATP [cytosol] + H2O [cytosol] + Phenylacetaldehyde [periplasm] => ADP [cytosol] + H+ [cytosol] + Phenylacetaldehyde [cytosol] + Phosphate [cytosol]. Phenylacetaldehyde transport via ABC system  periplasm, encoded by k141_1_450.
- ATP [cytosol] + H2O [cytosol] + Siroheme [periplasm] => ADP [cytosol] + H+ [cytosol] + Phosphate [cytosol] + Siroheme [cytosol]. Siroheme transport via ABC system  periplasm to cytosol, encoded by k141_12_195 and k141_32_4.
- ATP [cytosol] + H2O [cytosol] + Urea [periplasm] => ADP [cytosol] + H+ [cytosol] + Phosphate [cytosol] + Urea [cytosol]. Urea transport via ABC system (periplasm), encoded by k141_39_42.

Genes: k141_12_828, k141_12_554, k141_1_450, k141_12_195, k141_32_4, k141_39_42